AGORA 1.03 Prevotella bryantii C21a: Nucleotide salvage pathway
Organism: Prevotella bryantii C21a
4 reactions and 3 genes.

1. Adenine Phosphoribosyltransferase (ADPT), EC 2.4.2.7, 2.4.2.8
   Adenine + 5-Phospho-alpha-D-ribose 1-diphosphate -> AMP + Diphosphate  (cytosol)
   Genes: g.208709.CDS.1166

2. Guanine Phosphoribosyltransferase (GUAPRT), EC 2.4.2.22, 2.4.2.7, 2.4.2.8
   Guanine + 5-Phospho-alpha-D-ribose 1-diphosphate -> GMP + Diphosphate  (cytosol)
   Genes: g.208709.CDS.1097

3. Hypoxanthine Phosphoribosyltransferase (Hypoxanthine) (HXPRT), EC 2.4.2.8
   Hypoxanthine + 5-Phospho-alpha-D-ribose 1-diphosphate -> IMP + Diphosphate  (cytosol)
   Genes: g.208709.CDS.1097

4. uracil phosphoribosyltransferase (UPPRT), EC 2.4.2.9
   5-Phospho-alpha-D-ribose 1-diphosphate + uracil -> Diphosphate + UMP  (cytosol)
   Genes: g.208709.CDS.1447 and unknown gene

Genes: g.208709.CDS.1166, g.208709.CDS.1097, g.208709.CDS.1447